AGORA2 Escherichia coli O111 H8 str CVM9570: Tyrosine metabolism
Organism: Escherichia coli O111 H8 str CVM9570
15 reactions and 16 genes.

reaction | equation | compartment | EC | gene rule | PMID
3HPHACOX: 3-Hydroxyphenylacetate,NADH:oxygen oxidoreductase (3-hydroxylating) | 3-Hydroxyphenylacetate + proton + Nicotinamide adenine dinucleotide - reduced + O2 → (3,4-dihydroxyphenyl)acetate + Water + Nicotinamide adenine dinucleotide | cytosol | 1.14.13.3 | BD98_RS23130 | -
DHPDO: 3,4-dihydroxyphenylacetate 2,3-dioxygenase | (3,4-dihydroxyphenyl)acetate + O2 → 5-Carboxymethyl-2-hydroxymuconate semialdehyde + proton | cytosol | 1.13.11.15 | BD98_RS23100 | -
4C2HM6SADH: 4 carboxy 2 hydroxymuconate 6 semialdehyde dehydrogenase | 5-Carboxymethyl-2-hydroxymuconate semialdehyde + Water + Nicotinamide adenine dinucleotide → 5-Carboxymethyl-2-hydroxymuconate + 2 proton + Nicotinamide adenine dinucleotide - reduced | cytosol | 1.1.1.312 | BD98_RS23095 | -
5CM2HMUDI: 5 carboxymethyl 2 hydroxymuconate delta isomerase | 5-Carboxymethyl-2-hydroxymuconate ⇌ 5-Carboxy-2-oxohept-3-enedioate | cytosol | 5.3.3.10 | BD98_RS23105 | -
5C2O3EDDC: 5 carboxy 2 oxohept 3 enedioate decarboxylation | 5-Carboxy-2-oxohept-3-enedioate + proton → 2-Hydroxyhepta-2-4-dienedioate + Carbon dioxide | cytosol | 4.1.1.68 | BD98_RS23090 | -
HHDDI: 2-hydroxyhepta-2,4-diene-1,7-dioate isomerase | 2-Hydroxyhepta-2-4-dienedioate ⇌ 2-Oxohept-3-ene-1,7-dioate | cytosol | 4.1.1.68 | BD98_RS23090 | -
OHEDH: 2-oxo-hept-3-ene-1,7-dioate hydratase | 2-Oxohept-3-ene-1,7-dioate + Water → 2,4-Dihydroxyhept-2-enedioate | cytosol | 4.2.1.- | BD98_RS23110 | -
DHEDAA: 2,4-dihydroxyhept-2-ene-1,7-dioic acid aldolase | 2,4-Dihydroxyhept-2-enedioate → Pyruvate + Succinic semialdehyde | cytosol | 4.1.2.52 | BD98_RS23115 | -
4HP34DHPD: 4-hydroxyphenylacetate,nadh[c]:oxygen oxidoreductase (3-hydroxylating) | 4-hydroxyphenylacetate + proton + Nicotinamide adenine dinucleotide - reduced + O2 → (3,4-dihydroxyphenyl)acetate + Water + Nicotinamide adenine dinucleotide | cytosol | 1.14.13.3 | BD98_RS23130 | -
L_AROND: Arogenate dehydrogenase (NAD+) | L-Arogenate + Nicotinamide adenine dinucleotide ⇌ Carbon dioxide + Nicotinamide adenine dinucleotide - reduced + L-tyrosine | cytosol | 1.3.1.43 | 1165945.3.701_10_23.peg | -
2IMZS: 2-iminoacetate synthase | S-Adenosyl-L-methionine + Nicotinamide adenine dinucleotide phosphate - reduced + L-tyrosine ⇌ 5-Deoxyadenosine + proton + Iminoglycine + L-methionine + Nicotinamide adenine dinucleotide phosphate + p-Cresol | cytosol | - | 1165945.3.4238.peg | -
TYRTA: Tyrosine Transaminase | 2-Oxoglutarate + L-tyrosine ⇌ 3-(4-hydroxyphenyl)pyruvate + L-glutamate | cytosol | 2.6.1.1, 2.6.1.5, 2.6.1.57, 2.6.1.9 | 1165945.3.2431_21.peg or 1165945.3.2783_16.peg or 1165945.3.3197_20.peg or 1165945.3.4875_21.peg or 1165945.3.5048_21.peg | -
PPND: prephenate dehydrogenase | Nicotinamide adenine dinucleotide + Prephenate → 3-(4-hydroxyphenyl)pyruvate + Carbon dioxide + Nicotinamide adenine dinucleotide - reduced | cytosol | 1.3.1.12 | 1165945.3.701_10_23.peg | -
PPND2: PrephenateNADP+ oxidoreductase(decarboxylating) | Nicotinamide adenine dinucleotide phosphate + Prephenate → 3-(4-hydroxyphenyl)pyruvate + Carbon dioxide + Nicotinamide adenine dinucleotide phosphate - reduced | cytosol | 1.3.1.13 | BD98_RS03615 | -
TYROXDAc: Tyramine:Oxygen Oxidoreductase (Deaminating) (Flavin-Containing) (Cytosol) | Water + O2 + Tyramine → (4-hydroxyphenyl)acetaldehyde + Hydrogen peroxide + Ammonium | cytosol | 1.4.3.21, 1.4.3.4, 1.4.9.2, 1.4.99.4 | BD98_RS26840 | -

Genes: 1165945.3.4238.peg, BD98_RS23130, BD98_RS23095, BD98_RS23090, BD98_RS23105, BD98_RS23115, BD98_RS23100, 1165945.3.701_10_23.peg, BD98_RS23110, BD98_RS03615, BD98_RS26840, 1165945.3.2431_21.peg, 1165945.3.2783_16.peg, 1165945.3.3197_20.peg, 1165945.3.4875_21.peg, 1165945.3.5048_21.peg